Xylan Metabolism in an organism or community that the file does not name
Subsystem of SRR9220704.asm1 (Gibbons-Lab/2021_microbiome_course_data), a genome-scale metabolic model of an organism or community that the file does not name. It holds 4 reactions and 1 gene.
The model file names no subsystems; reactions are grouped by the subsystem or pathway that their identifiers have in BiGG, VMH, KEGG or MetaCyc, so a group may be only a fragment of its pathway.

1. Alpha-glucuronidase, de-branching xylan
   H2O + Xylan (4 backbone units, 1 glcur side chain) <=> D-Glucuronate + Xylotetraose  (cytosol)

2. Exo-xylosidase
   3 H2O + Xylotetraose <=> 4 D-Xylose  (cytosol)
   Genes: k141_56_17

3. Exo-xylosidase
   2 H2O + Xylotriose <=> 3 D-Xylose  (cytosol)
   Genes: k141_56_17

4. Exo-xylosidase
   H2O + Xylobiose <=> 2 D-Xylose  (cytosol)
   Genes: k141_56_17